AGORA2 Ruminococcaceae nov ERR1022448: Vitamin B2 metabolism
Organism: Ruminococcaceae nov ERR1022448
9 reactions and 6 genes.

reaction | equation | compartment | EC | gene rule | PMID
3,4-Dihydroxy-2-butanone-4-phosphate synthase | D-ribulose 5-phosphate(2-) → 3,4-dihydroxy-2-butanone 4-phosphate + Formate + proton | cytosol | 4.1.99.12 | ERR1022448.contigs.RAST.CDS.387 and ERR1022448.contigs.RAST.CDS.387 | -
riboflavin synthase | 4-(1-D-Ribitylamino)-5-aminouracil + 3,4-dihydroxy-2-butanone 4-phosphate → 6,7-Dimethyl-8-(1-D-ribityl)lumazine + 2 Water + hydrogenphosphate | cytosol | 2.5.1.9 | ERR1022448.contigs.RAST.CDS.386 | -
riboflavin synthase | 2 6,7-Dimethyl-8-(1-D-ribityl)lumazine → 4-(1-D-Ribitylamino)-5-aminouracil + Riboflavin | cytosol | 2.5.1.9 | ERR1022448.contigs.RAST.CDS.388 | -
Riboflavin Kinase | ATP + Riboflavin → ADP + FMN + proton | cytosol | 2.7.1.26 | ERR1022448.contigs.RAST.CDS.518 and ERR1022448.contigs.RAST.CDS.518 | -
FMN Adenylyltransferase | ATP + FMN + proton → Flavin adenine dinucleotide oxidized + Diphosphate | cytosol | 2.7.7.2 | ERR1022448.contigs.RAST.CDS.518 and ERR1022448.contigs.RAST.CDS.518 | -
GTP cyclohydrolase II | GTP + 3 Water → 2,5-Diamino-6-hydroxy-4-(5-phosphoribosylamino)-pyrimidine + Formate + 2 proton + Diphosphate | cytosol | 3.5.4.25 | ERR1022448.contigs.RAST.CDS.387 | -
diaminohydroxyphosphoribosylaminopyrimidine deaminase | 2,5-Diamino-6-hydroxy-4-(5-phosphoribosylamino)-pyrimidine + Water + proton → 5-Amino-6-(5-phosphoribosylamino)uracil + Ammonium | cytosol | 3.5.4.26 | ERR1022448.contigs.RAST.CDS.389 and ERR1022448.contigs.RAST.CDS.389 | -
5-amino-6-(5-phosphoribosylamino)uracil reductase | 5-Amino-6-(5-phosphoribosylamino)uracil + proton + Nicotinamide adenine dinucleotide phosphate - reduced → 5-Amino-6-(5-phosphoribitylamino)uracil + Nicotinamide adenine dinucleotide phosphate | cytosol | 1.1.1.193 | ERR1022448.contigs.RAST.CDS.389 | -
GTP diphosphokinase | ATP + GTP → AMP + Guanosine 3-diphosphate 5-triphosphate + proton | cytosol | 2.7.6.5 | ERR1022448.contigs.RAST.CDS.1340 | -

Genes: ERR1022448.contigs.RAST.CDS.389, ERR1022448.contigs.RAST.CDS.387, ERR1022448.contigs.RAST.CDS.518, ERR1022448.contigs.RAST.CDS.1340, ERR1022448.contigs.RAST.CDS.386, ERR1022448.contigs.RAST.CDS.388